Pathway: Lysosome - Leclercia sp. LSNIH1
KEGG pathway lei04142
Organism: Leclercia sp. LSNIH1 (Prokaryotes > Bacteria > Enterobacteria > Leclercia)
Derived from the reference map by orthology, which does not show that the pathway is active here.
Class: Cellular Processes > Transport and catabolism

Genes:
  C2U54_07305: beta-N-acetylhexosaminidase [K12373; EC 3.2.1.52]
  C2U54_17465: glycoside hydrolase family 2 [K01192; EC 3.2.1.25]
